Fructose and mannose metabolism in Shewanella baltica
Subsystem of Shewanella_baltica_S15_bc12_testmultiplegenomes (TheMEMOLab/SalmonMicrobialGenomeAtlas_SMGA), a genome-scale metabolic model of Shewanella baltica. It holds 3 reactions and 3 genes.

reaction | equation | compartment | EC | gene rule | PMID
FBA2: D-Fructose 1-Phosphate D-Glyceraldehyde-3-Phosphate-Lyase | D-Fructose 1-phosphate <=> Dihydroxyacetone phosphate + D-Glyceraldehyde | cytosol | 4.1.2.13 | Shewanella_baltica_S15_bc12__testmultiplegenomes.RAST.CDS.849 | -
HEX7: Hexokinase (D-Fructose:ATP) | ATP + D-Fructose => ADP + D-Fructose 6-phosphate + H+ | cytosol | 2.7.1.1, 2.7.1.4 | Shewanella_baltica_S15_bc12__testmultiplegenomes.RAST.CDS.72 | -
F6PE4PL: D-Fructose-6-phosphate D-erythrose-4-phosphate-lyase | D-Fructose 6-phosphate + phosphate => Acetyl phosphate + D-Erythrose 4-phosphate + H2O | cytosol | - | Shewanella_baltica_S15_bc12__testmultiplegenomes.RAST.CDS.3396 | -

Genes: Shewanella_baltica_S15_bc12__testmultiplegenomes.RAST.CDS.3396, Shewanella_baltica_S15_bc12__testmultiplegenomes.RAST.CDS.849, Shewanella_baltica_S15_bc12__testmultiplegenomes.RAST.CDS.72